Vancomycin resistance - Exiguobacterium sp. AT1b
KEGG pathway eat01502
Organism: Exiguobacterium sp. AT1b (Prokaryotes > Bacteria > Bacilli > Exiguobacterium)
Genes are placed on KEGG's reference pathway by orthology. The organism may not use every step.
Class: Human Diseases > Drug resistance: antimicrobial

[Genes]
- EAT1b_2979: D-alanine/D-alanine ligase [K01921; EC 6.3.2.4]
- EAT1b_2266: alanine racemase [K01775; EC 5.1.1.1]
- EAT1b_2073: alanine racemase [K01775; EC 5.1.1.1]
- EAT1b_2834: UDP-N-acetylmuramoylalanyl-D-glutamyl-2,6-diaminopimelate/D-alanyl-D-alanyl ligase [K01929; EC 6.3.2.10]
- EAT1b_2835: phospho-N-acetylmuramoyl-pentapeptide-transferase [K01000; EC 2.7.8.13]
- EAT1b_2837: UDP-N-acetylglucosamine--N-acetylmuramyl-(pentapeptide) pyrophosphoryl-undecaprenol N-acetylglucosamine transferase [K02563; EC 2.4.1.227]
- EAT1b_0387: peptidase M15B and M15C DD-carboxypeptidase VanY/endolysin [K07260; EC 3.4.17.14]
- EAT1b_1854: peptidase M15B and M15C DD-carboxypeptidase VanY/endolysin [K07260; EC 3.4.17.14]
- EAT1b_2220: VanW family protein [K18346]
